Morganella_morganii_subsp_morganii_KT (opencobra/cobratoolbox): Pentose phosphate pathway
Organism: Morganella morganii
24 reactions and 26 genes.

1. Deoxyribokinase, EC 2.7.1.15
   ATP + 2-deoxy-D-ribose -> proton + ADP + 2-deoxy-D-ribose 5-phosphate(2-)  (cytosol)
   Genes: g.24411.CDS.73 or g.24411.CDS.442 or g.24411.CDS.1918

2. 2-Deoxy-D-ribose-5-phosphate acetaldehyde-lyase
   2-deoxy-D-ribose 5-phosphate(2-) <-> acetaldehyde + Glyceraldehyde 3-phosphate  (cytosol)
   Genes: g.24411.CDS.2095

3. 2-dehydro-3-deoxy-D-gluconate-6-phosphate
   2-Dehydro-3-deoxy-D-gluconate 6-phosphate <-> pyruvate + Glyceraldehyde 3-phosphate  (cytosol)
   Genes: 1124991.3.peg.2822 or 1124991.3.peg.3124

4. transaldolase, EC 2.2.1.2
   Glyceraldehyde 3-phosphate + Sedoheptulose 7-phosphate <-> D-Erythrose 4-phosphate + D-Fructose 6-phosphate  (cytosol)
   Genes: 1124991.3.peg.2078

5. Sedoheptulose 1,7-bisphosphate D-glyceraldehyde-3-phosphate-lyase, EC 4.1.2, 4.1.2.13
   Sedoheptulose 1,7-bisphosphate <-> Dihydroxyacetone phosphate + D-Erythrose 4-phosphate  (cytosol)
   Genes: (g.24411.CDS.420 or g.24411.CDS.1340) or g.24411.CDS.221

6. transketolase, EC 2.2.1.1
   D-Erythrose 4-phosphate + D-xylulose 5-phosphate(2-) <-> Glyceraldehyde 3-phosphate + D-Fructose 6-phosphate  (cytosol)
   Genes: 1124991.3.peg.1050

7. transketolase, EC 2.2.1.1
   alpha-D-Ribose 5-phosphate + D-xylulose 5-phosphate(2-) <-> Glyceraldehyde 3-phosphate + Sedoheptulose 7-phosphate  (cytosol)
   Genes: 1124991.3.peg.1050

8. ATPSedoheptulose 7-phosphate 1-phosphotransferase, EC 2.7.1, 2.7.1.11
   ATP + Sedoheptulose 7-phosphate -> proton + ADP + Sedoheptulose 1,7-bisphosphate  (cytosol)
   Genes: g.24411.CDS.1054

9. 2-Deoxy-D-ribose 1-phosphate 1,5-phosphomutase Pentose phosphate pathway EC:5.4.2.7
   2-Deoxy-D-ribose 1-phosphate <-> 2-deoxy-D-ribose 5-phosphate(2-)  (cytosol)
   Genes: g.24411.CDS.2372 or g.24411.CDS.770

10. beta-D-Glucose-6-phosphateNADP+ 1-oxoreductase, EC 1.1.1.363, 1.1.1.49
   Nicotinamide adenine dinucleotide phosphate + beta-D-glucose 6-phosphate <-> proton + Nicotinamide adenine dinucleotide phosphate - reduced + 6-phospho-D-glucono-1,5-lactone  (cytosol)
   Genes: 1124991.3.peg.2411

11. glucose 6-phosphate dehydrogenase, EC 1.1.1.363, 1.1.1.49
   Nicotinamide adenine dinucleotide phosphate + D-Glucose 6-phosphate <-> proton + Nicotinamide adenine dinucleotide phosphate - reduced + 6-phospho-D-glucono-1,5-lactone  (cytosol)
   Genes: 1124991.3.peg.2411

12. 6-phosphogluconolactonase, EC 3.1.1.31
   Water + 6-phospho-D-glucono-1,5-lactone -> proton + 6-Phospho-D-gluconate  (cytosol)
   Genes: 1124991.3.peg.812

13. 6-phosphogluconate dehydratase, EC 4.2.1.12
   6-Phospho-D-gluconate -> Water + 2-Dehydro-3-deoxy-D-gluconate 6-phosphate  (cytosol)
   Genes: 1124991.3.peg.3123

14. phosphogluconate dehydrogenase, EC 1.1.1.351, 1.1.1.44
   Nicotinamide adenine dinucleotide phosphate + 6-Phospho-D-gluconate -> Nicotinamide adenine dinucleotide phosphate - reduced + carbon dioxide + D-ribulose 5-phosphate(2-)  (cytosol)
   Genes: 1124991.3.peg.874

15. ribulose 5-phosphate 3-epimerase, EC 5.1.3.1
   D-ribulose 5-phosphate(2-) <-> D-xylulose 5-phosphate(2-)  (cytosol)
   Genes: g.24411.CDS.2760

16. ribose-5-phosphate isomerase, EC 5.3.1.6
   alpha-D-Ribose 5-phosphate <-> D-ribulose 5-phosphate(2-)  (cytosol)
   Genes: 1124991.3.peg.3175

17. phosphogluconate dehydrogenase, NAD-dependent
   Nicotinamide adenine dinucleotide + 6-Phospho-D-gluconate -> Nicotinamide adenine dinucleotide - reduced + carbon dioxide + D-ribulose 5-phosphate(2-)  (cytosol)
   Genes: g.24411.CDS.480

18. gluconokinase, EC 2.7.1.12
   ATP + D-gluconate -> proton + ADP + 6-Phospho-D-gluconate  (cytosol)
   Genes: g.24411.CDS.59 or g.24411.CDS.59

19. phosphopentomutase, EC 5.4.2, 5.4.2.2, 5.4.2.7
   alpha-D-Ribose 1-phosphate <-> alpha-D-Ribose 5-phosphate  (cytosol)
   Genes: g.24411.CDS.2372 or g.24411.CDS.770

20. phosphoribosylpyrophosphate synthetase, EC 2.7.6.1
   ATP + alpha-D-Ribose 5-phosphate <-> proton + AMP + 5-Phospho-alpha-D-ribose 1-diphosphate  (cytosol)
   Genes: g.24411.CDS.2253

21. ribokinase, EC 2.7.1.15
   ATP + D-ribose -> proton + ADP + alpha-D-Ribose 5-phosphate  (cytosol)
   Genes: g.24411.CDS.442 or g.24411.CDS.73 or g.24411.CDS.1918

22. D-ribulokinase
   ATP + D-ribulose -> proton + D-ribulose 5-phosphate(2-) + ADP  (cytosol)
   Genes: g.24411.CDS.2976

23. xylitol dehydrogenase (D-xyulose-forming)
   Nicotinamide adenine dinucleotide + xylitol <-> proton + Nicotinamide adenine dinucleotide - reduced + D-xylulose  (cytosol)
   Genes: g.24411.CDS.2485

24. xylulokinase, EC 2.7.1.17
   ATP + D-xylulose -> proton + ADP + D-xylulose 5-phosphate(2-)  (cytosol)
   Genes: g.24411.CDS.2788